AGORA 1.03 Eubacterium rectale ATCC 33656: Tryptophan metabolism
Organism: Eubacterium rectale ATCC 33656
10 reactions and 9 genes.

1. Acetyl Coenzyme A C-Acetyltransferase (ACACT1r), EC 2.3.1.9
   2 Acetyl-CoA <-> Acetoacetyl-CoA + CoA  (cytosol)
   Genes: 515619.16.peg.667 or 515619.16.peg.667

2. anthranilate synthase (ANS), EC 4.1.3.27
   chorismate + L-glutamine -> anthranilate + L-glutamate(1-) + H+ + pyruvate  (cytosol)
   Genes: 657318.4.peg.536 and 657318.4.peg.537

3. anthranilate phosphoribosyltransferase (ANPRT), EC 2.4.2.18
   anthranilate + 5-Phospho-alpha-D-ribose 1-diphosphate -> Diphosphate + N-(5-Phospho-D-ribosyl)anthranilate  (cytosol)
   Genes: 657318.4.peg.539

4. phosphoribosylanthranilate isomerase (PRAI), EC 5.3.1.24
   N-(5-Phospho-D-ribosyl)anthranilate <-> 1-(2-Carboxyphenylamino)-1-deoxy-D-ribulose 5-phosphate  (cytosol)
   Genes: 657318.4.peg.2978

5. indole-3-glycerol-phosphate synthase (IGPS), EC 4.1.1.48
   1-(2-Carboxyphenylamino)-1-deoxy-D-ribulose 5-phosphate + H+ -> C-(3-Indolyl)-glycerol 3-phosphate + CO2 + H2O  (cytosol)
   Genes: 657318.4.peg.540

6. tryptophan synthase (indoleglycerol phosphate) (TRPS1), EC 4.2.1.20
   C-(3-Indolyl)-glycerol 3-phosphate + L-serine -> Glyceraldehyde 3-phosphate + H2O + L-tryptophan  (cytosol)
   Genes: 657318.4.peg.541 and 657318.4.peg.542

7. tryptophan transaminase (TRPTA), EC 2.6.1.27
   2-Oxoglutarate + L-tryptophan <-> L-glutamate(1-) + Indolepyruvate  (cytosol)
   Genes: 515619.6.peg.1171

8. tryptophan synthase (indoleglycerol phosphate) (TRPS3), EC 4.1.2.8, 4.2.1.20
   C-(3-Indolyl)-glycerol 3-phosphate -> Glyceraldehyde 3-phosphate + Indole  (cytosol)
   Genes: 657318.4.peg.541 and 657318.4.peg.542

9. tryptophan synthase (indole) (TRPS2), EC 4.2.1.122, 4.2.1.20
   Indole + L-serine -> H2O + L-tryptophan  (cytosol)
   Genes: 657318.4.peg.541 and 657318.4.peg.542

10. anthranilate synthase 2 (ANS2), EC 4.1.3.27
   chorismate + Ammonium -> anthranilate + H2O + H+ + pyruvate  (cytosol)
   Genes: 657318.4.peg.536 and 657318.4.peg.537